One subsystem of 31800 (SBRG/Pseudomonas_putida_GEMs), a genome-scale metabolic model of an organism or community that the file does not name: 5 reactions and 1 gene.
The model file names no subsystems; reactions are grouped by the subsystem or pathway that their identifiers have in BiGG, VMH, KEGG or MetaCyc, so a group may be only a fragment of its pathway.

1. baeyer-villiger monooxygenase
   H+ + 2 Nonanone + Nicotinamide adenine dinucleotide phosphate - reduced + O2 => H2O + Heptyl acetate + Nicotinamide adenine dinucleotide phosphate  (cytosol)
   Genes: PP_2805

2. baeyer-villiger monooxygenase
   2 Decanone + H+ + Nicotinamide adenine dinucleotide phosphate - reduced + O2 => H2O + Nicotinamide adenine dinucleotide phosphate + Octyl acetate  (cytosol)
   Genes: PP_2805

3. baeyer-villiger monooxygenase
   3 Decanone + H+ + Nicotinamide adenine dinucleotide phosphate - reduced + O2 => 0.5 Ethyl octanoate + H2O + 0.5 Heptyl propionate + Nicotinamide adenine dinucleotide phosphate  (cytosol)
   Genes: PP_2805

4. baeyer-villiger monooxygenase
   4 Decanone + H+ + Nicotinamide adenine dinucleotide phosphate - reduced + O2 => H2O + Hexyl butirate + Nicotinamide adenine dinucleotide phosphate  (cytosol)
   Genes: PP_2805

5. baeyer-villiger monooxygenase
   H+ + Nicotinamide adenine dinucleotide phosphate - reduced + O2 + 2 Undecanone => H2O + 0.22 Methyl decanoate + Nicotinamide adenine dinucleotide phosphate + 0.78 Nonyl acetate  (cytosol)
   Genes: PP_2805

Subsystem: Aliphatic open-chain ketones metabolism